Path2Models BMID000000140370: Amino sugar and nucleotide sugar metabolism
Organism: Starkeya novella (strain ATCC 8093 / DSM 506 / CCM 1077 / IAM 12100 / NBRC 12443 / NCIB 9113)
31 reactions and 46 genes.
The model assigns no subsystems; reactions are grouped by the KEGG pathway of their KEGG reaction, so a group may be only a fragment of its pathway. Arrows are two-way because the pipeline did not curate directions.

1. GDP-mannose 4,6-hydro-lyase (GDP-4-dehydro-6-deoxy-D-mannose-forming) (MNXR2783_i), EC 4.2.1.47
   H2O + GDP-4-dehydro-6-deoxy-alpha-D-mannose(2-) <=> GDP-alpha-D-mannose  (intracellular)
   Genes: Snov_3771

2. GTP:alpha-D-mannose-1-phosphate guanylyltransferase (MNXR3412_i), EC 2.7.7.13
   H(+) + GTP + alpha-D-mannose 1-phosphate(2-) <=> diphosphate(3-) + GDP-alpha-D-mannose  (intracellular)
   Genes: Snov_1764 or Snov_3773 or MetaCyc_GCS4_1787_MONOMER or MetaCyc_GCS4_3819_MONOMER

3. GDP:D-mannose-1-phosphate guanylyltransferase (MNXR55693_i), EC 2.7.7.22
   H(+) + GDP-alpha-D-mannose + phosphate <=> H(+) + GDP(2-) + alpha-D-mannose 1-phosphate(2-)  (intracellular)
   Genes: Snov_1764 or Snov_3773

4. D-mannose 6-phosphate 1,6-phosphomutase (MNXR4351_i), EC 5.4.2.8
   alpha-D-mannose 1-phosphate(2-) <=> D-mannopyranose 6-phosphate(2-)  (intracellular)
   Genes: Snov_3772 or MetaCyc_GCS4_3818_MONOMER

5. Protein-N(pai)-phosphohistidine:sugar N(pai)-phosphotransferase (MNXR15097_i), EC 2.7.1.69
   2 H(+) + D-mannopyranose 6-phosphate(2-) + Protein histidine <=> D-mannopyranose + Protein N(pi)-phospho-L-histidine  (intracellular)
   Genes: Snov_4386

6. ATP:D-mannose 6-phosphotransferase (MNXR2949_i), EC 2.7.1.1, 2.7.1.7
   H(+) + D-mannopyranose 6-phosphate(2-) + ADP <=> D-mannopyranose + ATP  (intracellular)
   Genes: Snov_4386

7. D-mannose-6-phosphate aldose-ketose-isomerase (MNXR35641_i), EC 5.3.1.8
   beta-D-fructofuranose 6-phosphate(2-) <=> D-mannopyranose 6-phosphate(2-)  (intracellular)
   Genes: Snov_1764 or Snov_4289 or MetaCyc_GCS4_1787_MONOMER

8. UTP:alpha-D-glucose-1-phosphate uridylyltransferase (MNXR37123_i), EC 2.7.7.9
   H(+) + diphosphate(3-) + UDP-D-glucose(2-) <=> H(+) + UTP (3-) + alpha-D-glucose 1-phosphate(2-)  (intracellular)
   Genes: Snov_2717 or MetaCyc_GCS4_2750_MONOMER

9. alpha-D-Glucose 1-phosphate 1,6-phosphomutase (MNXR34277_i), EC 5.4.2.10, 5.4.2.2, 5.4.2.5, 5.4.2.6, 5.4.2.8
   alpha-D-glucose 6-phosphate(2-) <=> alpha-D-glucose 1-phosphate(2-)  (intracellular)
   Genes: Snov_2250 or MetaCyc_GCS4_2279_MONOMER

10. ATP:alpha-D-glucose-1-phosphate adenylyltransferase (MNXR33815_i), EC 2.7.7.27
   H(+) + ATP + alpha-D-glucose 1-phosphate(2-) <=> diphosphate(3-) + ADP-D-glucose  (intracellular)
   Genes: Snov_2558 or MetaCyc_GCS4_2590_MONOMER

11. UTP:N-acetyl-alpha-D-glucosamine-1-phosphate uridylyltransferase (MNXR5200_i), EC 2.7.7.23
   H(+) + diphosphate(3-) + UDP-N-acetyl-alpha-D-glucosamine(2-) <=> H(+) + UTP (3-) + N-acetyl-alpha-D-glucosamine 1-phosphate(2-)  (intracellular)
   Genes: Snov_1803 or MetaCyc_GCS4_1826_MONOMER

12. Acetyl-CoA:D-glucosamine-1-phosphate N-acetyltransferase (MNXR2417_i), EC 2.3.1.157
   H(+) + CoA + N-acetyl-alpha-D-glucosamine 1-phosphate(2-) <=> acetyl-CoA(4-) + alpha-D-glucosamine 1-phosphate(1-)  (intracellular)
   Genes: Snov_1803 or MetaCyc_GCS4_1826_MONOMER

13. D-Glucosamine 1-phosphate 1,6-phosphomutase (MNXR4183_i), EC 5.4.2.10, 5.4.2.2
   alpha-D-glucosamine 1-phosphate(1-) <=> 2-ammonio-2-deoxy-D-glucopyranose 6-phosphate(1-)  (intracellular)
   Genes: Snov_3034 or MetaCyc_GCS4_3067_MONOMER

14. L-glutamine:D-fructose-6-phosphate isomerase (deaminating) (MNXR37162_i), EC 2.6.1.16
   L-glutamine zwitterion + beta-D-fructofuranose 6-phosphate(2-) <=> 2-ammonio-2-deoxy-D-glucopyranose 6-phosphate(1-) + L-glutamate  (intracellular)
   Genes: Snov_1802 or Snov_1609 or Snov_4298 or MetaCyc_GCS4_1825_MONOMER

15. D-glucosamine-6-phosphate aminohydrolase (ketol isomerizing) (MNXR37125_i), EC 3.5.99.6
   H2O + 2-ammonio-2-deoxy-D-glucopyranose 6-phosphate(1-) <=> NH4(+) + beta-D-fructofuranose 6-phosphate(2-)  (intracellular)
   Genes: Snov_4298 or Snov_1609 or Snov_1802

16. alpha-D-Glucose 6-phosphate ketol-isomerase (MNXR35757_i), EC 5.3.1.9
   beta-D-fructofuranose 6-phosphate(2-) <=> alpha-D-glucose 6-phosphate(2-)  (intracellular)
   Genes: Snov_2251 or MetaCyc_GCS4_2280_MONOMER

17. ATP:alpha-D-glucose 6-phosphotransferase (MNXR14890_i), EC 2.7.1.1, 2.7.1.2
   H(+) + alpha-D-glucose 6-phosphate(2-) + ADP <=> ATP + alpha-D-glucose  (intracellular)
   Genes: Snov_2818 or Snov_3674

18. Polyphosphate:D-glucose 6-phosphotransferase (MNXR14977_i), EC 2.7.1.63
   an oligophosphate + alpha-D-glucose <=> an oligophosphate + alpha-D-glucose 6-phosphate(2-)  (intracellular)
   Genes: Snov_3674 or Snov_2818

19. ATP:D-fructose 6-phosphotransferase (MNXR35952_i), EC 2.7.1.1, 2.7.1.4
   H(+) + ADP + beta-D-fructofuranose 6-phosphate(2-) <=> beta-D-fructofuranose + ATP  (intracellular)
   Genes: Snov_0840

20. UDP-glucose:alpha-D-galactose-1-phosphate uridylyltransferase (MNXR56013_i), EC 2.7.7.12
   alpha-D-galactose 1-phosphate(2-) + UDP-D-glucose(2-) <=> alpha-D-glucose 1-phosphate(2-) + UDP-alpha-D-galactose  (intracellular)

21. UDP-glucose 4-epimerase (MNXR55998_i), EC 5.1.3.2
   UDP-D-glucose(2-) <=> UDP-alpha-D-galactose  (intracellular)
   Genes: Snov_0560 or MetaCyc_GCS4_568_MONOMER or MetaCyc_GCS4_3246_MONOMER

22. UDP-glucuronate 4-epimerase (MNXR5459_i), EC 5.1.3.6
   UDP-alpha-D-galacturonate <=> UDP-alpha-D-glucuronate(3-)  (intracellular)
   Genes: Snov_3206

23. UDP-glucose:NAD+ 6-oxidoreductase (MNXR24865_i), EC 1.1.1.22
   H2O + UDP-D-glucose(2-) + 2 NAD(+) <=> 3 H(+) + 2 NADH(2-) + UDP-alpha-D-glucuronate(3-)  (intracellular)
   Genes: Snov_0558 or Snov_3337 or MetaCyc_GCS4_566_MONOMER or MetaCyc_GCS4_3378_MONOMER

24. UDP-N-acetylmuramate:NADP+ oxidoreductase (MNXR56251_i), EC 1.1.1.158
   H(+) + NADH(2-) + UDP-N-acetyl-3-O-(1-carboxylatovinyl)-alpha-D-glucosamine <=> UDP-N-acetyl-alpha-D-muramate + NAD(+)  (intracellular)
   Genes: Snov_3141

25. R06894 (MNXR60312_i), EC 1.1.1.-
   H2O + 2 NAD(+) + UDP-N-acetyl-alpha-D-galactosamine <=> 2 H(+) + H(+) + 2 NADH(2-) + UDP-N-2-acetamido-2-deoxy-alpha-D-glucuronate  (intracellular)
   Genes: Snov_3207

26. UDP-N-acetylmuramate:NADP+ oxidoreductase (MNXR55988_i), EC 1.1.1.158
   H(+) + UDP-N-acetyl-3-O-(1-carboxylatovinyl)-alpha-D-glucosamine + NADPH <=> NADP(+) + UDP-N-acetyl-alpha-D-muramate  (intracellular)
   Genes: Snov_3141 or MetaCyc_GCS4_3175_MONOMER

27. UDP-N-acetyl-D-glucosamine 2-epimerase (MNXR55977_i), EC 3.2.1.-, 3.2.1.183, 5.1.3.14
   H2O + UDP-N-acetyl-alpha-D-glucosamine(2-) <=> H(+) + UDP + N-acetyl-alpha-D-mannosamine  (intracellular)
   Genes: Snov_3209

28. UDP-N-acetyl-D-glucosamine 2-epimerase (MNXR55976_i), EC 5.1.3.14
   UDP-N-acetyl-alpha-D-glucosamine(2-) <=> UDP-N-acetyl-alpha-D-mannosamine  (intracellular)
   Genes: Snov_3209 or MetaCyc_GCS4_3244_MONOMER

29. Phosphoenolpyruvate:UDP-N-acetyl-D-glucosamine 1-carboxyvinyl-transferase (MNXR55980_i), EC 2.5.1.7
   UDP-N-acetyl-alpha-D-glucosamine(2-) + phosphoenolpyruvate <=> UDP-N-acetyl-3-O-(1-carboxylatovinyl)-alpha-D-glucosamine + phosphate  (intracellular)
   Genes: Snov_0131 or MetaCyc_GCS4_132_MONOMER

30. chitobiose N-acetylglucosaminohydrolase (MNXR5635_i), EC 3.2.1.52
   N,N'-diacetylchitobiose + H2O <=> 2 N-acetyl-D-glucosamine  (intracellular)
   Genes: Snov_1888 or MetaCyc_GCS4_1912_MONOMER

31. Chitin amidohydrolase (MNXR35708_i), EC 3.5.1.41
   H2O + chitin <=> acetate + chitosan  (intracellular)
   Genes: MetaCyc_GCS4_3031_MONOMER

Genes: Snov_2251, MetaCyc_GCS4_2280_MONOMER, Snov_2250, MetaCyc_GCS4_2279_MONOMER, Snov_2818, Snov_3674, Snov_2717, MetaCyc_GCS4_2750_MONOMER, Snov_0558, Snov_3337, MetaCyc_GCS4_566_MONOMER, MetaCyc_GCS4_3378_MONOMER, Snov_4386, Snov_0840, Snov_1764, Snov_4289, MetaCyc_GCS4_1787_MONOMER, Snov_3772, MetaCyc_GCS4_3818_MONOMER, Snov_3771, Snov_3773, MetaCyc_GCS4_3819_MONOMER, Snov_0560, MetaCyc_GCS4_568_MONOMER, MetaCyc_GCS4_3246_MONOMER, Snov_1802, Snov_1609, Snov_4298, MetaCyc_GCS4_1825_MONOMER, Snov_3206, Snov_2558, MetaCyc_GCS4_2590_MONOMER, Snov_1803, MetaCyc_GCS4_1826_MONOMER, Snov_3209, Snov_3034, MetaCyc_GCS4_3067_MONOMER, MetaCyc_GCS4_3244_MONOMER, Snov_0131, MetaCyc_GCS4_132_MONOMER, Snov_3141, MetaCyc_GCS4_3175_MONOMER, Snov_1888, MetaCyc_GCS4_1912_MONOMER, Snov_3207, MetaCyc_GCS4_3031_MONOMER